Pyruvate metabolism in Methyloversatilis universalis FAM5
Subsystem of AGORA2 Methyloversatilis universalis FAM5, a genome-scale metabolic model of Methyloversatilis universalis FAM5, version 2.01. It holds 15 reactions and 19 genes.
Reactions are grouped by the subsystem they have in other AGORA2 strains.

1. aldehyde dehydrogenase (aminoacetaldehyde, nad[c]), EC 1.2.1.3
   Aminoacetaldehyde + H2O + NAD+ <=> Glycine + 2 H+ + NADH  (cytoplasm)
   Genes: g.3.peg.3800
   MetaNetX MNXR27865

2. acetaldehyde dehydrogenase (acetylating), EC 1.2.1.10
   Acetaldehyde + CoA + NAD+ <=> Acetyl-CoA + H+ + NADH  (cytoplasm)
   MetaNetX MNXR353

3. Acetyl-CoA:carbon-dioxide ligase (ADP-forming), EC 6.4.1.2
   Acetyl-CoA + Carboxybiotin-carboxyl-carrier protein => Holocarboxylase (biotin covalent bound to Lys residue of apoC) + Malonyl-CoA  (cytoplasm)
   Genes: g.3.peg.829 and g.3.peg.1608
   MetaNetX MNXR48676

4. phosphotransacetylase, EC 2.3.1.8
   Acetyl-CoA + phosphate <=> Acetyl phosphate + CoA  (cytoplasm)
   Genes: g.3.peg.2549
   MetaNetX MNXR4502

5. acetate kinase, EC 2.7.2.1
   Acetate + ATP <=> Acetyl phosphate + ADP  (cytoplasm)
   Genes: g.3.peg.2478
   MetaNetX MNXR390

6. 2-Oxogluterate synthase, EC 1.2.4.2, 1.8.1.4, 2.3.1.61
   CO2 + NADH + Succinyl-CoA => 2-Oxoglutarate + CoA + NAD+  (cytoplasm)
   Genes: 1000565.3.peg.1051 or 1000565.3.peg.1052 or 1000565.3.peg.1053
   MetaNetX MNXR595

7. alcohol dehydrogenase (glycerol), EC 1.1.1.1
   D-Glyceraldehyde + H+ + NADH <=> Glycerol + NAD+  (cytoplasm)
   Genes: g.3.peg.1786 or g.3.peg.3691 or g.3.peg.2519
   MetaNetX MNXR68334

8. Lactaldehyde Dehydrogenase, EC 1.2.1.22
   H2O + (S)-lactaldehyde + NAD+ => 2 H+ + L-lactate + NADH  (cytoplasm)
   Genes: g.3.peg.1860
   Rhea 14280; KEGG R01446; MetaNetX MNXR101018

9. L-Lactate dehydrogenase, irreversible
   2 Ferricytochrome c + L-lactate => 2 Ferrocytochrome C + 2 H+ + Pyruvate  (cytoplasm)
   Genes: g.3.peg.3401

10. L-Lactate dehydrogenase (ubiquinone), EC 1.1.2.3
   L-lactate + Ubiquinone-8 => Pyruvate + Ubiquinol-8  (cytoplasm)
   Genes: g.3.peg.3401
   MetaNetX MNXR55668

11. L-Lactate dehydrogenase (menaquinone), EC 1.1.2.3
   L-lactate + Menaquinone 8 => Menaquinol 8 + Pyruvate  (cytoplasm)
   Genes: g.3.peg.3401
   MetaNetX MNXR69304

12. Malic Enzyme (NADP), EC 1.1.1.40
   L-malate + NADP+ => CO2 + NADPH + Pyruvate  (cytoplasm)
   Genes: g.3.peg.1510
   Rhea 18256; KEGG R00216; MetaNetX MNXR101443

13. phosphoenolpyruvate carboxylase, EC 4.1.1.31
   CO2 + H2O + Phosphoenolpyruvate => H+ + Oxaloacetate + phosphate  (cytoplasm)
   Genes: g.3.peg.3505 or g.3.peg.2226

14. Hydroxyacylglutathione Hydrolase, EC 3.1.2.6
   H2O + (R)-S-lactoylglutathionate(1-) => Reduced glutathione + H+ + D-lactate  (cytoplasm)
   Genes: g.3.peg.1194
   Rhea 25248; KEGG R01736; MetaNetX MNXR100353

15. Lactoylglutathione Lyase, EC 4.4.1.5
   Reduced glutathione + methylglyoxal => (R)-S-lactoylglutathionate(1-)  (cytoplasm)
   Genes: g.3.peg.3674 or g.3.peg.1146
   Rhea 19072; KEGG R02530; MetaNetX MNXR100355